Path2Models BMID000000140336: Ubiquinone and other terpenoid-quinone biosynthesis
Organism: Methanohalobium evestigatum (strain DSM 3721 / OCM 161 / Z-7303)
9 reactions and 10 genes.
The model assigns no subsystems; reactions are grouped by the KEGG pathway of their KEGG reaction, so a group may be only a fragment of its pathway. Arrows are two-way because the pipeline did not curate directions.

1. 2-polyprenylphenol,NADPH:oxygen oxidoreductase (6-hydroxylating) (MNXR18370_i)
   H2O + NADP(+) + 2-Polyprenyl-6-hydroxyphenol <=> H(+) + dioxygen + 2-Polyprenylphenol + NADPH  (intracellular)
   Genes: METEV_RS07550

2. 4-hydroxy-3-polyprenylbenzoate carboxy-lyase (MNXR59754_i), EC 4.1.1.-
   H(+) + 4-Hydroxy-3-polyprenylbenzoate <=> CO(2) + 2-Polyprenylphenol  (intracellular)
   Genes: METEV_RS02490

3. 3-octaprenyl-4-hydroxybenzoate carboxy-lyase (MNXR3978_i), EC 4.1.1.-
   H(+) + 4-hydroxy-3-octaprenylbenzoate <=> CO(2) + 2-octaprenylphenol  (intracellular)
   Genes: METEV_RS02490 or MetaCyc_GHG3_515_MONOMER or MetaCyc_GHG3_2110_MONOMER

4. R04987 (MNXR15867_i), EC 1.14.13.-
   3-(all-trans-octaprenyl)benzene-1,2-diol + H2O + NADP(+) <=> H(+) + 2-octaprenylphenol + dioxygen + NADPH  (intracellular)
   Genes: METEV_RS07550

5. NADH:menaquinone oxidoreductase (MNXR59431_i), EC 1.6.5.2
   H(+) + NADH(2-) + Menaquinone <=> NAD(+) + Menaquinol  (intracellular)
   Genes: METEV_RS01070

6. NADH:phylloquinone oxidoreductase (MNXR56398_i), EC 1.6.5.2
   H(+) + NADH(2-) + Phylloquinone <=> phyllohydroquinone + NAD(+)  (intracellular)
   Genes: METEV_RS01070

7. L-tyrosine:2-oxoglutarate aminotransferase (MNXR32524_i), EC 2.6.1.1, 2.6.1.5, 2.6.1.57, 2.6.1.9
   2-oxoglutarate + L-tyrosine zwitterion <=> 3-(4-hydroxyphenyl)pyruvate + L-glutamate  (intracellular)
   Genes: METEV_RS05250 or METEV_RS08890 or hisC

8. Polyisopentenylpyrolinate:4-hydroxybenzoate nonaprenyltransferase (MNXR59756_i), EC 2.5.1.-, 2.5.1.39
   H(+) + diphosphate(3-) + 4-Hydroxy-3-polyprenylbenzoate <=> 4-hydroxybenzoate + all-trans-Polyprenyl diphosphate  (intracellular)
   Genes: METEV_RS05045 or METEV_RS08640

9. all-trans-octaprenyl-diphosphate:4-hydroxybenzoate 3-octaprenyltransferase (MNXR55621_i), EC 2.5.1.-, 2.5.1.39
   4-hydroxybenzoate + all-trans-Octaprenyl diphosphate <=> diphosphate(3-) + 4-hydroxy-3-octaprenylbenzoate  (intracellular)
   Genes: METEV_RS05045 or METEV_RS08640